Transport in Saccharomyces cerevisiae S288C (part 13 of 32)
Subsystem of ecYeast9-basic (HanhanXioyoge/ECOMAP), a genome-scale metabolic model of Saccharomyces cerevisiae S288C. It holds 4399 reactions and 664 genes.
The model file names no subsystems; reactions are grouped by the subsystem or pathway that their identifiers have in BiGG, VMH, KEGG or MetaCyc, so a group may be only a fragment of its pathway.

1583. phytosphingosine synthesis, EC 1.-.-.-
   H+ [endoplasmic reticulum] + NADPH [endoplasmic reticulum] + oxygen [endoplasmic reticulum] + sphinganine [endoplasmic reticulum] + 10.742 prot_pool [cytoplasm] -> H2O [endoplasmic reticulum] + NADP(+) [endoplasmic reticulum] + phytosphingosine [endoplasmic reticulum]
   Genes: SUR2 [YDR297W]

1584. sphingolipid long chain base kinase (phytosphingosine), EC 2.7.1.91
   ATP [endoplasmic reticulum] + phytosphingosine [endoplasmic reticulum] + 453.025 prot_pool [cytoplasm] -> ADP [endoplasmic reticulum] + H+ [endoplasmic reticulum] + phytosphingosine 1-phosphate [endoplasmic reticulum]
   Genes: LCB5 [YLR260W] or LCB4 [YOR171C]

1585. Phytosphingosine phosphate lyase, EC 4.1.2.27
   phytosphingosine 1-phosphate [endoplasmic reticulum] + 65.7406 prot_pool [cytoplasm] -> 2-hydroxyhexadecanal [endoplasmic reticulum] + O-phosphoethanolamine [endoplasmic reticulum]
   Genes: DPL1 [YDR294C]

1586. O-phosphoethanolamine transport (reversible)
   H+ [endoplasmic reticulum] + O-phosphoethanolamine [endoplasmic reticulum] -> H+ [cytoplasm] + O-phosphoethanolamine [cytoplasm]

1587. O-Phosphoryl-Ethanolamine transport in via proton symport (reversible)
   H+ [cytoplasm] + O-phosphoethanolamine [cytoplasm] + 0.163111 prot_pool [cytoplasm] -> H+ [extracellular] + O-phosphoethanolamine [extracellular]
   Genes: DNF2 [YDR093W]

1588. O-Phosphoryl-Ethanolamine transport in via proton symport
   H+ [extracellular] + O-phosphoethanolamine [extracellular] + 0.163111 prot_pool [cytoplasm] -> H+ [cytoplasm] + O-phosphoethanolamine [cytoplasm]
   Genes: DNF2 [YDR093W]

1589. O-phosphoethanolamine transport
   H+ [cytoplasm] + O-phosphoethanolamine [cytoplasm] -> H+ [endoplasmic reticulum] + O-phosphoethanolamine [endoplasmic reticulum]

1590. sphingoid base-phosphate phosphatase (phytosphingosine 1-phosphate), EC 3.1.3.-
   H2O [endoplasmic reticulum] + phytosphingosine 1-phosphate [endoplasmic reticulum] + 15.457 prot_pool [cytoplasm] -> phosphate [endoplasmic reticulum] + phytosphingosine [endoplasmic reticulum]
   Genes: LCB3 [YJL134W] or YSR3 [YKR053C]

1591. phytosphingosine [endoplasmic reticulum] SLIME rxn
   phytosphingosine [endoplasmic reticulum] -> 0.317513 long-chain base backbone [endoplasmic reticulum] + 0.284483 C18:0 chain [cytoplasm]

1592. long-chain base transport
   long-chain base backbone [endoplasmic reticulum] -> long-chain base backbone [cytoplasm]

1593. phytosphingosine 1-phosphate [endoplasmic reticulum] SLIME rxn
   phytosphingosine 1-phosphate [endoplasmic reticulum] -> 0.397493 long-chain base phosphate backbone [endoplasmic reticulum] + 0.284483 C18:0 chain [cytoplasm]

1594. long-chain base phosphate transport
   long-chain base phosphate backbone [endoplasmic reticulum] -> long-chain base phosphate backbone [cytoplasm]

1595. sphingolipid long chain base kinase (sphinganine), EC 2.7.1.91
   ATP [endoplasmic reticulum] + sphinganine [endoplasmic reticulum] + 453.025 prot_pool [cytoplasm] -> ADP [endoplasmic reticulum] + H+ [endoplasmic reticulum] + sphinganine 1-phosphate [endoplasmic reticulum]
   Genes: LCB5 [YLR260W] or LCB4 [YOR171C]

1596. sphinganine phosphate lyase, EC 4.1.2.27
   sphinganine 1-phosphate [endoplasmic reticulum] + 77.7056 prot_pool [cytoplasm] -> hexadecanal [endoplasmic reticulum] + O-phosphoethanolamine [endoplasmic reticulum]
   Genes: DPL1 [YDR294C]

1597. sphingoid base-phosphate phosphatase (sphinganine 1-phosphatase), EC 3.1.3.-
   H2O [endoplasmic reticulum] + sphinganine 1-phosphate [endoplasmic reticulum] + 15.9253 prot_pool [cytoplasm] -> phosphate [endoplasmic reticulum] + sphinganine [endoplasmic reticulum]
   Genes: LCB3 [YJL134W] or YSR3 [YKR053C]

1598. sphinganine [endoplasmic reticulum] SLIME rxn
   sphinganine [endoplasmic reticulum] -> 0.302521 long-chain base backbone [endoplasmic reticulum] + 0.284483 C18:0 chain [cytoplasm]

1599. sphinganine 1-phosphate [endoplasmic reticulum] SLIME rxn
   sphinganine 1-phosphate [endoplasmic reticulum] -> 0.380485 long-chain base phosphate backbone [endoplasmic reticulum] + 0.284483 C18:0 chain [cytoplasm]

1600. ceramide transport (reversible)
   ceramide-1 (C26) [endoplasmic reticulum] -> ceramide-1 (C26) [Golgi]

1601. ceramide transport
   ceramide-1 (C26) [Golgi] -> ceramide-1 (C26) [endoplasmic reticulum]

1602. IPC synthase (PI (1-16:0, 2-16:1) ceramide-1 (C26)), EC 2.-.-.-
   ceramide-1 (C26) [Golgi] + 1-phosphatidyl-1D-myo-inositol (1-16:0, 2-16:1) [Golgi membrane] + 5.16544 prot_pool [cytoplasm] -> inositol-P-ceramide A (C26) [Golgi] + diglyceride (1-16:0, 2-16:1) [Golgi membrane]
   Genes: KEI1 [YDR367W] and AUR1 [YKL004W]

1603. MIPC synthase, EC 2.-.-.-, 2.4.-.-
   GDP-alpha-D-mannose [Golgi] + inositol-P-ceramide A (C26) [Golgi] + 7.25478 prot_pool [cytoplasm] -> GDP [Golgi] + H+ [Golgi] + mannosylinositol phosphorylceramide A (C26) [Golgi]
   Genes: (CSG2 [YBR036C] and CSH1 [YBR161W]) or (CSG2 [YBR036C] and SUR1 [YPL057C])

1604. mannosylinositol phosphorylceramide A (C26) [Golgi] SLIME rxn
   mannosylinositol phosphorylceramide A (C26) [Golgi] -> 1.08446 mannosylinositol phosphorylceramide backbone [Golgi] + 0.284483 C18:0 chain [cytoplasm] + 0.396698 C26:0 chain [cytoplasm]

1605. MIPC transport
   mannosylinositol phosphorylceramide A (C26) [Golgi] -> mannosylinositol phosphorylceramide A (C26) [endoplasmic reticulum]

1606. IPS phospholipase C, EC 3.1.4.-
   H2O [endoplasmic reticulum] + mannosylinositol phosphorylceramide A (C26) [endoplasmic reticulum] + 4.2314 prot_pool [cytoplasm] -> ceramide-1 (C26) [endoplasmic reticulum] + mannose-1D-myo-inositol 1-phosphate [endoplasmic reticulum]
   Genes: ISC1 [YER019W]

1607. MIPC transport (reversible)
   mannosylinositol phosphorylceramide A (C26) [endoplasmic reticulum] -> mannosylinositol phosphorylceramide A (C26) [Golgi]

1608. inositolphosphotransferase (PI (1-16:0, 2-16:1) MIPC-A (C26)), EC 2.-.-.-
   mannosylinositol phosphorylceramide A (C26) [Golgi] + 1-phosphatidyl-1D-myo-inositol (1-16:0, 2-16:1) [Golgi membrane] + 0.988344 prot_pool [cytoplasm] -> inositol phosphomannosylinositol phosphoceramide A (C26) [Golgi] + diglyceride (1-16:0, 2-16:1) [Golgi membrane]
   Genes: IPT1 [YDR072C]

1609. inositol phosphomannosylinositol phosphoceramide A (C26) [Golgi] SLIME rxn
   inositol phosphomannosylinositol phosphoceramide A (C26) [Golgi] -> 1.32658 inositol phosphomannosylinositol phosphoceramide backbone [Golgi] + 0.284483 C18:0 chain [cytoplasm] + 0.396698 C26:0 chain [cytoplasm]

1610. M(IP)2C transport
   inositol phosphomannosylinositol phosphoceramide A (C26) [Golgi] -> inositol phosphomannosylinositol phosphoceramide A (C26) [endoplasmic reticulum]

1611. IPS phospholipase C, EC 3.1.4.-
   H2O [endoplasmic reticulum] + inositol phosphomannosylinositol phosphoceramide A (C26) [endoplasmic reticulum] + 3.71721 prot_pool [cytoplasm] -> ceramide-1 (C26) [endoplasmic reticulum] + mannose-(1D-myo-inositol 1-phosphate)2 [endoplasmic reticulum]
   Genes: ISC1 [YER019W]

1612. M(IP)2C transport (reversible)
   inositol phosphomannosylinositol phosphoceramide A (C26) [endoplasmic reticulum] -> inositol phosphomannosylinositol phosphoceramide A (C26) [Golgi]

1613. inositolphosphotransferase (PI (1-16:1, 2-16:1) MIPC-A (C26)), EC 2.-.-.-
   mannosylinositol phosphorylceramide A (C26) [Golgi] + 1-phosphatidyl-1D-myo-inositol (1-16:1, 2-16:1) [Golgi membrane] + 1.79298 prot_pool [cytoplasm] -> inositol phosphomannosylinositol phosphoceramide A (C26) [Golgi] + diglyceride (1-16:1, 2-16:1) [Golgi membrane]
   Genes: IPT1 [YDR072C]

1614. inositolphosphotransferase (PI (1-18:0, 2-16:1) MIPC-A (C26)), EC 2.-.-.-
   mannosylinositol phosphorylceramide A (C26) [Golgi] + 1-phosphatidyl-1D-myo-inositol (1-18:0, 2-16:1) [Golgi membrane] + 1.00367 prot_pool [cytoplasm] -> inositol phosphomannosylinositol phosphoceramide A (C26) [Golgi] + diglyceride (1-18:0, 2-16:1) [Golgi membrane]
   Genes: IPT1 [YDR072C]

1615. inositolphosphotransferase (PI (1-18:1, 2-16:1) MIPC-A (C26)), EC 2.-.-.-
   mannosylinositol phosphorylceramide A (C26) [Golgi] + 1-phosphatidyl-1D-myo-inositol (1-18:1, 2-16:1) [Golgi membrane] + 0.90311 prot_pool [cytoplasm] -> inositol phosphomannosylinositol phosphoceramide A (C26) [Golgi] + diglyceride (1-18:1, 2-16:1) [Golgi membrane]
   Genes: IPT1 [YDR072C]

1616. inositolphosphotransferase (PI (1-16:0, 2-18:1) MIPC-A (C26)), EC 2.-.-.-
   mannosylinositol phosphorylceramide A (C26) [Golgi] + 1-phosphatidyl-1D-myo-inositol (1-16:0, 2-18:1) [Golgi membrane] + 1.51264 prot_pool [cytoplasm] -> inositol phosphomannosylinositol phosphoceramide A (C26) [Golgi] + diglyceride (1-16:0, 2-18:1) [Golgi membrane]
   Genes: IPT1 [YDR072C]

1617. inositolphosphotransferase (PI (1-16:1, 2-18:1) MIPC-A (C26)), EC 2.-.-.-
   mannosylinositol phosphorylceramide A (C26) [Golgi] + 1-phosphatidyl-1D-myo-inositol (1-16:1, 2-18:1) [Golgi membrane] + 0.90311 prot_pool [cytoplasm] -> inositol phosphomannosylinositol phosphoceramide A (C26) [Golgi] + diglyceride (1-16:1, 2-18:1) [Golgi membrane]
   Genes: IPT1 [YDR072C]

1618. inositolphosphotransferase (PI (1-18:0, 2-18:1) MIPC-A (C26)), EC 2.-.-.-
   mannosylinositol phosphorylceramide A (C26) [Golgi] + 1-phosphatidyl-1D-myo-inositol (1-18:0, 2-18:1) [Golgi membrane] + 1.59344 prot_pool [cytoplasm] -> inositol phosphomannosylinositol phosphoceramide A (C26) [Golgi] + diglyceride (1-18:0, 2-18:1) [Golgi membrane]
   Genes: IPT1 [YDR072C]

1619. inositolphosphotransferase (PI (1-18:1, 2-18:1) MIPC-A (C26)), EC 2.-.-.-
   mannosylinositol phosphorylceramide A (C26) [Golgi] + 1-phosphatidyl-1D-myo-inositol (1-18:1, 2-18:1) [Golgi membrane] + 0.907395 prot_pool [cytoplasm] -> inositol phosphomannosylinositol phosphoceramide A (C26) [Golgi] + diglyceride (1-18:1, 2-18:1) [Golgi membrane]
   Genes: IPT1 [YDR072C]

1620. inositol-P-ceramide A (C26) [Golgi] SLIME rxn
   inositol-P-ceramide A (C26) [Golgi] -> 0.922318 inositol-P-ceramide backbone [Golgi] + 0.284483 C18:0 chain [cytoplasm] + 0.396698 C26:0 chain [cytoplasm]

1621. IPC transport
   inositol-P-ceramide A (C26) [Golgi] -> inositol-P-ceramide A (C26) [endoplasmic reticulum]

1622. IPS phospholipase C, EC 3.1.4.-
   H2O [endoplasmic reticulum] + inositol-P-ceramide A (C26) [endoplasmic reticulum] + 5.40545 prot_pool [cytoplasm] -> 1D-myo-inositol 1-phosphate [endoplasmic reticulum] + ceramide-1 (C26) [endoplasmic reticulum] + 2 H+ [endoplasmic reticulum]
   Genes: ISC1 [YER019W]

1623. IPC transport (reversible)
   inositol-P-ceramide A (C26) [endoplasmic reticulum] -> inositol-P-ceramide A (C26) [Golgi]

1624. IPC synthase (PI (1-16:1, 2-16:1) ceramide-1 (C26)), EC 2.-.-.-
   ceramide-1 (C26) [Golgi] + 1-phosphatidyl-1D-myo-inositol (1-16:1, 2-16:1) [Golgi membrane] + 32.3912 prot_pool [cytoplasm] -> inositol-P-ceramide A (C26) [Golgi] + diglyceride (1-16:1, 2-16:1) [Golgi membrane]
   Genes: KEI1 [YDR367W] and AUR1 [YKL004W]

1625. IPC synthase (PI (1-18:0, 2-16:1) ceramide-1 (C26)), EC 2.-.-.-
   ceramide-1 (C26) [Golgi] + 1-phosphatidyl-1D-myo-inositol (1-18:0, 2-16:1) [Golgi membrane] + 5.51951 prot_pool [cytoplasm] -> inositol-P-ceramide A (C26) [Golgi] + diglyceride (1-18:0, 2-16:1) [Golgi membrane]
   Genes: KEI1 [YDR367W] and AUR1 [YKL004W]

1626. IPC synthase (PI (1-18:1, 2-16:1) ceramide-1 (C26)), EC 2.-.-.-
   ceramide-1 (C26) [Golgi] + 1-phosphatidyl-1D-myo-inositol (1-18:1, 2-16:1) [Golgi membrane] + 4.11306 prot_pool [cytoplasm] -> inositol-P-ceramide A (C26) [Golgi] + diglyceride (1-18:1, 2-16:1) [Golgi membrane]
   Genes: KEI1 [YDR367W] and AUR1 [YKL004W]

1627. IPC synthase (PI (1-16:0, 2-18:1) ceramide-1 (C26)), EC 2.-.-.-
   ceramide-1 (C26) [Golgi] + 1-phosphatidyl-1D-myo-inositol (1-16:0, 2-18:1) [Golgi membrane] + 12.0222 prot_pool [cytoplasm] -> inositol-P-ceramide A (C26) [Golgi] + diglyceride (1-16:0, 2-18:1) [Golgi membrane]
   Genes: KEI1 [YDR367W] and AUR1 [YKL004W]

1628. IPC synthase (PI (1-16:1, 2-18:1) ceramide-1 (C26)), EC 2.-.-.-
   ceramide-1 (C26) [Golgi] + 1-phosphatidyl-1D-myo-inositol (1-16:1, 2-18:1) [Golgi membrane] + 4.10975 prot_pool [cytoplasm] -> inositol-P-ceramide A (C26) [Golgi] + diglyceride (1-16:1, 2-18:1) [Golgi membrane]
   Genes: KEI1 [YDR367W] and AUR1 [YKL004W]

1629. IPC synthase (PI (1-18:0, 2-18:1) ceramide-1 (C26)), EC 2.-.-.-
   ceramide-1 (C26) [Golgi] + 1-phosphatidyl-1D-myo-inositol (1-18:0, 2-18:1) [Golgi membrane] + 12.9724 prot_pool [cytoplasm] -> inositol-P-ceramide A (C26) [Golgi] + diglyceride (1-18:0, 2-18:1) [Golgi membrane]
   Genes: KEI1 [YDR367W] and AUR1 [YKL004W]

1630. IPC synthase (PI (1-18:1, 2-18:1) ceramide-1 (C26)), EC 2.-.-.-
   ceramide-1 (C26) [Golgi] + 1-phosphatidyl-1D-myo-inositol (1-18:1, 2-18:1) [Golgi membrane] + 4.39008 prot_pool [cytoplasm] -> inositol-P-ceramide A (C26) [Golgi] + diglyceride (1-18:1, 2-18:1) [Golgi membrane]
   Genes: KEI1 [YDR367W] and AUR1 [YKL004W]

1631. ceramide-1 (C26) [Golgi] SLIME rxn
   ceramide-1 (C26) [Golgi] -> 0.680196 ceramide backbone [Golgi] + 0.284483 C18:0 chain [cytoplasm] + 0.396698 C26:0 chain [cytoplasm]

1632. M(IP)2C transport (reversible)
   inositol phosphomannosylinositol phosphoceramide A (C24) [endoplasmic reticulum] -> inositol phosphomannosylinositol phosphoceramide A (C24) [Golgi]

1633. inositolphosphotransferase (PI (1-18:0, 2-18:1) MIPC-C (C24)), EC 2.-.-.-
   mannosylinositol phosphorylceramide C (C24) [Golgi] + 1-phosphatidyl-1D-myo-inositol (1-18:0, 2-18:1) [Golgi membrane] + 1.60218 prot_pool [cytoplasm] -> inositol phosphomannosylinositol phosphoceramide C (C24) [Golgi] + diglyceride (1-18:0, 2-18:1) [Golgi membrane]
   Genes: IPT1 [YDR072C]

1634. inositol phosphomannosylinositol phosphoceramide C (C24) [Golgi] SLIME rxn
   inositol phosphomannosylinositol phosphoceramide C (C24) [Golgi] -> 1.33053 inositol phosphomannosylinositol phosphoceramide backbone [Golgi] + 0.284483 C18:0 chain [cytoplasm] + 0.368644 C24:0 chain [cytoplasm]

1635. M(IP)2C transport
   inositol phosphomannosylinositol phosphoceramide C (C24) [Golgi] -> inositol phosphomannosylinositol phosphoceramide C (C24) [endoplasmic reticulum]

1636. IPS phospholipase C, EC 3.1.4.-
   H2O [endoplasmic reticulum] + inositol phosphomannosylinositol phosphoceramide C (C24) [endoplasmic reticulum] + 3.69669 prot_pool [cytoplasm] -> ceramide-3 (C24) [endoplasmic reticulum] + mannose-(1D-myo-inositol 1-phosphate)2 [endoplasmic reticulum]
   Genes: ISC1 [YER019W]

1637. ceramide-3 (Phytosphingosine:n-C24:0OH) transport
   ceramide-3 (C24) [endoplasmic reticulum] -> ceramide-3 (C24) [Golgi]

1638. ceramide-3 (Phytosphingosine:n-C24:0OH) transport (reversible)
   ceramide-3 (C24) [Golgi] -> ceramide-3 (C24) [endoplasmic reticulum]

1639. IPC synthase (PI (1-16:0, 2-16:1) ceramide-3 (C24)), EC 2.-.-.-
   ceramide-3 (C24) [Golgi] + 1-phosphatidyl-1D-myo-inositol (1-16:0, 2-16:1) [Golgi membrane] + 5.15649 prot_pool [cytoplasm] -> inositol-P-ceramide C (C24) [Golgi] + diglyceride (1-16:0, 2-16:1) [Golgi membrane]
   Genes: KEI1 [YDR367W] and AUR1 [YKL004W]

1640. MIPC synthase, EC 2.-.-.-, 2.4.-.-
   GDP-alpha-D-mannose [Golgi] + inositol-P-ceramide C (C24) [Golgi] + 7.20068 prot_pool [cytoplasm] -> GDP [Golgi] + H+ [Golgi] + mannosylinositol phosphorylceramide C (C24) [Golgi]
   Genes: (CSG2 [YBR036C] and CSH1 [YBR161W]) or (CSG2 [YBR036C] and SUR1 [YPL057C])

1641. mannosylinositol phosphorylceramide C (C24) [Golgi] SLIME rxn
   mannosylinositol phosphorylceramide C (C24) [Golgi] -> 1.08841 mannosylinositol phosphorylceramide backbone [Golgi] + 0.284483 C18:0 chain [cytoplasm] + 0.368644 C24:0 chain [cytoplasm]

1642. MIPC transport
   mannosylinositol phosphorylceramide C (C24) [Golgi] -> mannosylinositol phosphorylceramide C (C24) [endoplasmic reticulum]

1643. IPS phospholipase C, EC 3.1.4.-
   H2O [endoplasmic reticulum] + mannosylinositol phosphorylceramide C (C24) [endoplasmic reticulum] + 4.8649 prot_pool [cytoplasm] -> ceramide-3 (C24) [endoplasmic reticulum] + mannose-1D-myo-inositol 1-phosphate [endoplasmic reticulum]
   Genes: ISC1 [YER019W]

1644. MIPC transport (reversible)
   mannosylinositol phosphorylceramide C (C24) [endoplasmic reticulum] -> mannosylinositol phosphorylceramide C (C24) [Golgi]

1645. inositolphosphotransferase (PI (1-16:0, 2-16:1) MIPC-C (C24)), EC 2.-.-.-
   mannosylinositol phosphorylceramide C (C24) [Golgi] + 1-phosphatidyl-1D-myo-inositol (1-16:0, 2-16:1) [Golgi membrane] + 0.992619 prot_pool [cytoplasm] -> inositol phosphomannosylinositol phosphoceramide C (C24) [Golgi] + diglyceride (1-16:0, 2-16:1) [Golgi membrane]
   Genes: IPT1 [YDR072C]

1646. inositolphosphotransferase (PI (1-16:1, 2-16:1) MIPC-C (C24)), EC 2.-.-.-
   mannosylinositol phosphorylceramide C (C24) [Golgi] + 1-phosphatidyl-1D-myo-inositol (1-16:1, 2-16:1) [Golgi membrane] + 2.08795 prot_pool [cytoplasm] -> inositol phosphomannosylinositol phosphoceramide C (C24) [Golgi] + diglyceride (1-16:1, 2-16:1) [Golgi membrane]
   Genes: IPT1 [YDR072C]

1647. inositolphosphotransferase (PI (1-18:0, 2-16:1) MIPC-C (C24)), EC 2.-.-.-
   mannosylinositol phosphorylceramide C (C24) [Golgi] + 1-phosphatidyl-1D-myo-inositol (1-18:0, 2-16:1) [Golgi membrane] + 1.01301 prot_pool [cytoplasm] -> inositol phosphomannosylinositol phosphoceramide C (C24) [Golgi] + diglyceride (1-18:0, 2-16:1) [Golgi membrane]
   Genes: IPT1 [YDR072C]

1648. inositolphosphotransferase (PI (1-18:1, 2-16:1) MIPC-C (C24)), EC 2.-.-.-
   mannosylinositol phosphorylceramide C (C24) [Golgi] + 1-phosphatidyl-1D-myo-inositol (1-18:1, 2-16:1) [Golgi membrane] + 0.905664 prot_pool [cytoplasm] -> inositol phosphomannosylinositol phosphoceramide C (C24) [Golgi] + diglyceride (1-18:1, 2-16:1) [Golgi membrane]
   Genes: IPT1 [YDR072C]

1649. inositolphosphotransferase (PI (1-16:0, 2-18:1) MIPC-C (C24)), EC 2.-.-.-
   mannosylinositol phosphorylceramide C (C24) [Golgi] + 1-phosphatidyl-1D-myo-inositol (1-16:0, 2-18:1) [Golgi membrane] + 1.52398 prot_pool [cytoplasm] -> inositol phosphomannosylinositol phosphoceramide C (C24) [Golgi] + diglyceride (1-16:0, 2-18:1) [Golgi membrane]
   Genes: IPT1 [YDR072C]

1650. inositolphosphotransferase (PI (1-16:1, 2-18:1) MIPC-C (C24)), EC 2.-.-.-
   mannosylinositol phosphorylceramide C (C24) [Golgi] + 1-phosphatidyl-1D-myo-inositol (1-16:1, 2-18:1) [Golgi membrane] + 0.905664 prot_pool [cytoplasm] -> inositol phosphomannosylinositol phosphoceramide C (C24) [Golgi] + diglyceride (1-16:1, 2-18:1) [Golgi membrane]
   Genes: IPT1 [YDR072C]

1651. inositolphosphotransferase (PI (1-18:1, 2-18:1) MIPC-C (C24)), EC 2.-.-.-
   mannosylinositol phosphorylceramide C (C24) [Golgi] + 1-phosphatidyl-1D-myo-inositol (1-18:1, 2-18:1) [Golgi membrane] + 0.910212 prot_pool [cytoplasm] -> inositol phosphomannosylinositol phosphoceramide C (C24) [Golgi] + diglyceride (1-18:1, 2-18:1) [Golgi membrane]
   Genes: IPT1 [YDR072C]

1652. inositol-P-ceramide C (C24) [Golgi] SLIME rxn
   inositol-P-ceramide C (C24) [Golgi] -> 0.926263 inositol-P-ceramide backbone [Golgi] + 0.284483 C18:0 chain [cytoplasm] + 0.368644 C24:0 chain [cytoplasm]

1653. IPC transport
   inositol-P-ceramide C (C24) [Golgi] -> inositol-P-ceramide C (C24) [endoplasmic reticulum]

1654. IPS phospholipase C, EC 3.1.4.-
   H2O [endoplasmic reticulum] + inositol-P-ceramide C (C24) [endoplasmic reticulum] + 5.11549 prot_pool [cytoplasm] -> 1D-myo-inositol 1-phosphate [endoplasmic reticulum] + ceramide-3 (C24) [endoplasmic reticulum] + 2 H+ [endoplasmic reticulum]
   Genes: ISC1 [YER019W]

1655. IPC transport (reversible)
   inositol-P-ceramide C (C24) [endoplasmic reticulum] -> inositol-P-ceramide C (C24) [Golgi]

1656. IPC synthase (PI (1-16:1, 2-16:1) ceramide-3 (C24)), EC 2.-.-.-
   ceramide-3 (C24) [Golgi] + 1-phosphatidyl-1D-myo-inositol (1-16:1, 2-16:1) [Golgi membrane] + 29.9921 prot_pool [cytoplasm] -> inositol-P-ceramide C (C24) [Golgi] + diglyceride (1-16:1, 2-16:1) [Golgi membrane]
   Genes: KEI1 [YDR367W] and AUR1 [YKL004W]

1657. IPC synthase (PI (1-18:0, 2-16:1) ceramide-3 (C24)), EC 2.-.-.-
   ceramide-3 (C24) [Golgi] + 1-phosphatidyl-1D-myo-inositol (1-18:0, 2-16:1) [Golgi membrane] + 5.5125 prot_pool [cytoplasm] -> inositol-P-ceramide C (C24) [Golgi] + diglyceride (1-18:0, 2-16:1) [Golgi membrane]
   Genes: KEI1 [YDR367W] and AUR1 [YKL004W]

1658. IPC synthase (PI (1-18:1, 2-16:1) ceramide-3 (C24)), EC 2.-.-.-
   ceramide-3 (C24) [Golgi] + 1-phosphatidyl-1D-myo-inositol (1-18:1, 2-16:1) [Golgi membrane] + 4.10975 prot_pool [cytoplasm] -> inositol-P-ceramide C (C24) [Golgi] + diglyceride (1-18:1, 2-16:1) [Golgi membrane]
   Genes: KEI1 [YDR367W] and AUR1 [YKL004W]

1659. IPC synthase (PI (1-16:0, 2-18:1) ceramide-3 (C24)), EC 2.-.-.-
   ceramide-3 (C24) [Golgi] + 1-phosphatidyl-1D-myo-inositol (1-16:0, 2-18:1) [Golgi membrane] + 12.0222 prot_pool [cytoplasm] -> inositol-P-ceramide C (C24) [Golgi] + diglyceride (1-16:0, 2-18:1) [Golgi membrane]
   Genes: KEI1 [YDR367W] and AUR1 [YKL004W]

1660. IPC synthase (PI (1-16:1, 2-18:1) ceramide-3 (C24)), EC 2.-.-.-
   ceramide-3 (C24) [Golgi] + 1-phosphatidyl-1D-myo-inositol (1-16:1, 2-18:1) [Golgi membrane] + 4.10975 prot_pool [cytoplasm] -> inositol-P-ceramide C (C24) [Golgi] + diglyceride (1-16:1, 2-18:1) [Golgi membrane]
   Genes: KEI1 [YDR367W] and AUR1 [YKL004W]

1661. IPC synthase (PI (1-18:0, 2-18:1) ceramide-3 (C24)), EC 2.-.-.-
   ceramide-3 (C24) [Golgi] + 1-phosphatidyl-1D-myo-inositol (1-18:0, 2-18:1) [Golgi membrane] + 12.9724 prot_pool [cytoplasm] -> inositol-P-ceramide C (C24) [Golgi] + diglyceride (1-18:0, 2-18:1) [Golgi membrane]
   Genes: KEI1 [YDR367W] and AUR1 [YKL004W]

1662. IPC synthase (PI (1-18:1, 2-18:1) ceramide-3 (C24)), EC 2.-.-.-
   ceramide-3 (C24) [Golgi] + 1-phosphatidyl-1D-myo-inositol (1-18:1, 2-18:1) [Golgi membrane] + 4.39008 prot_pool [cytoplasm] -> inositol-P-ceramide C (C24) [Golgi] + diglyceride (1-18:1, 2-18:1) [Golgi membrane]
   Genes: KEI1 [YDR367W] and AUR1 [YKL004W]

1663. ceramide-3 (C24) [Golgi] SLIME rxn
   ceramide-3 (C24) [Golgi] -> 0.684141 ceramide backbone [Golgi] + 0.284483 C18:0 chain [cytoplasm] + 0.368644 C24:0 chain [cytoplasm]

1664. M(IP)2C transport (reversible)
   inositol phosphomannosylinositol phosphoceramide C (C24) [endoplasmic reticulum] -> inositol phosphomannosylinositol phosphoceramide C (C24) [Golgi]

1665. inositolphosphotransferase (PI (1-18:0, 2-18:1) MIPC-C (C26)), EC 2.-.-.-
   mannosylinositol phosphorylceramide C (C26) [Golgi] + 1-phosphatidyl-1D-myo-inositol (1-18:0, 2-18:1) [Golgi membrane] + 1.60218 prot_pool [cytoplasm] -> inositol phosphomannosylinositol phosphoceramide C (C26) [Golgi] + diglyceride (1-18:0, 2-18:1) [Golgi membrane]
   Genes: IPT1 [YDR072C]

1666. inositol phosphomannosylinositol phosphoceramide C (C26) [Golgi] SLIME rxn
   inositol phosphomannosylinositol phosphoceramide C (C26) [Golgi] -> 1.35858 inositol phosphomannosylinositol phosphoceramide backbone [Golgi] + 0.284483 C18:0 chain [cytoplasm] + 0.396698 C26:0 chain [cytoplasm]

1667. M(IP)2C transport
   inositol phosphomannosylinositol phosphoceramide C (C26) [Golgi] -> inositol phosphomannosylinositol phosphoceramide C (C26) [endoplasmic reticulum]

1668. IPS phospholipase C, EC 3.1.4.-
   H2O [endoplasmic reticulum] + inositol phosphomannosylinositol phosphoceramide C (C26) [endoplasmic reticulum] + 4.01467 prot_pool [cytoplasm] -> ceramide-3 (C26) [endoplasmic reticulum] + mannose-(1D-myo-inositol 1-phosphate)2 [endoplasmic reticulum]
   Genes: ISC1 [YER019W]

1669. ceramide-3 (Phytosphingosine:n-C26:0OH) transport
   ceramide-3 (C26) [endoplasmic reticulum] -> ceramide-3 (C26) [Golgi]

1670. ceramide-3 (Phytosphingosine:n-C26:0OH) transport (reversible)
   ceramide-3 (C26) [Golgi] -> ceramide-3 (C26) [endoplasmic reticulum]

1671. IPC synthase (PI (1-16:0, 2-16:1) ceramide-3 (C26)), EC 2.-.-.-
   ceramide-3 (C26) [Golgi] + 1-phosphatidyl-1D-myo-inositol (1-16:0, 2-16:1) [Golgi membrane] + 5.15649 prot_pool [cytoplasm] -> inositol-P-ceramide C (C26) [Golgi] + diglyceride (1-16:0, 2-16:1) [Golgi membrane]
   Genes: KEI1 [YDR367W] and AUR1 [YKL004W]

1672. MIPC synthase, EC 2.-.-.-, 2.4.-.-
   GDP-alpha-D-mannose [Golgi] + inositol-P-ceramide C (C26) [Golgi] + 7.20068 prot_pool [cytoplasm] -> GDP [Golgi] + H+ [Golgi] + mannosylinositol phosphorylceramide C (C26) [Golgi]
   Genes: (CSG2 [YBR036C] and CSH1 [YBR161W]) or (CSG2 [YBR036C] and SUR1 [YPL057C])

1673. mannosylinositol phosphorylceramide C (C26) [Golgi] SLIME rxn
   mannosylinositol phosphorylceramide C (C26) [Golgi] -> 1.11646 mannosylinositol phosphorylceramide backbone [Golgi] + 0.284483 C18:0 chain [cytoplasm] + 0.396698 C26:0 chain [cytoplasm]

1674. MIPC transport
   mannosylinositol phosphorylceramide C (C26) [Golgi] -> mannosylinositol phosphorylceramide C (C26) [endoplasmic reticulum]

1675. IPS phospholipase C, EC 3.1.4.-
   H2O [endoplasmic reticulum] + mannosylinositol phosphorylceramide C (C26) [endoplasmic reticulum] + 5.0218 prot_pool [cytoplasm] -> ceramide-3 (C26) [endoplasmic reticulum] + mannose-1D-myo-inositol 1-phosphate [endoplasmic reticulum]
   Genes: ISC1 [YER019W]

1676. MIPC transport (reversible)
   mannosylinositol phosphorylceramide C (C26) [endoplasmic reticulum] -> mannosylinositol phosphorylceramide C (C26) [Golgi]

1677. inositolphosphotransferase (PI (1-16:0, 2-16:1) MIPC-C (C26)), EC 2.-.-.-
   mannosylinositol phosphorylceramide C (C26) [Golgi] + 1-phosphatidyl-1D-myo-inositol (1-16:0, 2-16:1) [Golgi membrane] + 0.992619 prot_pool [cytoplasm] -> inositol phosphomannosylinositol phosphoceramide C (C26) [Golgi] + diglyceride (1-16:0, 2-16:1) [Golgi membrane]
   Genes: IPT1 [YDR072C]

1678. inositolphosphotransferase (PI (1-16:1, 2-16:1) MIPC-C (C26)), EC 2.-.-.-
   mannosylinositol phosphorylceramide C (C26) [Golgi] + 1-phosphatidyl-1D-myo-inositol (1-16:1, 2-16:1) [Golgi membrane] + 2.12586 prot_pool [cytoplasm] -> inositol phosphomannosylinositol phosphoceramide C (C26) [Golgi] + diglyceride (1-16:1, 2-16:1) [Golgi membrane]
   Genes: IPT1 [YDR072C]

1679. inositolphosphotransferase (PI (1-18:0, 2-16:1) MIPC-C (C26)), EC 2.-.-.-
   mannosylinositol phosphorylceramide C (C26) [Golgi] + 1-phosphatidyl-1D-myo-inositol (1-18:0, 2-16:1) [Golgi membrane] + 1.01301 prot_pool [cytoplasm] -> inositol phosphomannosylinositol phosphoceramide C (C26) [Golgi] + diglyceride (1-18:0, 2-16:1) [Golgi membrane]
   Genes: IPT1 [YDR072C]

1680. inositolphosphotransferase (PI (1-18:1, 2-16:1) MIPC-C (C26)), EC 2.-.-.-
   mannosylinositol phosphorylceramide C (C26) [Golgi] + 1-phosphatidyl-1D-myo-inositol (1-18:1, 2-16:1) [Golgi membrane] + 0.905664 prot_pool [cytoplasm] -> inositol phosphomannosylinositol phosphoceramide C (C26) [Golgi] + diglyceride (1-18:1, 2-16:1) [Golgi membrane]
   Genes: IPT1 [YDR072C]

1681. inositolphosphotransferase (PI (1-16:0, 2-18:1) MIPC-C (C26)), EC 2.-.-.-
   mannosylinositol phosphorylceramide C (C26) [Golgi] + 1-phosphatidyl-1D-myo-inositol (1-16:0, 2-18:1) [Golgi membrane] + 1.52398 prot_pool [cytoplasm] -> inositol phosphomannosylinositol phosphoceramide C (C26) [Golgi] + diglyceride (1-16:0, 2-18:1) [Golgi membrane]
   Genes: IPT1 [YDR072C]

1682. inositolphosphotransferase (PI (1-16:1, 2-18:1) MIPC-C (C26)), EC 2.-.-.-
   mannosylinositol phosphorylceramide C (C26) [Golgi] + 1-phosphatidyl-1D-myo-inositol (1-16:1, 2-18:1) [Golgi membrane] + 0.905664 prot_pool [cytoplasm] -> inositol phosphomannosylinositol phosphoceramide C (C26) [Golgi] + diglyceride (1-16:1, 2-18:1) [Golgi membrane]
   Genes: IPT1 [YDR072C]

1683. inositolphosphotransferase (PI (1-18:1, 2-18:1) MIPC-C (C26)), EC 2.-.-.-
   mannosylinositol phosphorylceramide C (C26) [Golgi] + 1-phosphatidyl-1D-myo-inositol (1-18:1, 2-18:1) [Golgi membrane] + 0.910212 prot_pool [cytoplasm] -> inositol phosphomannosylinositol phosphoceramide C (C26) [Golgi] + diglyceride (1-18:1, 2-18:1) [Golgi membrane]
   Genes: IPT1 [YDR072C]

1684. inositol-P-ceramide C (C26) [Golgi] SLIME rxn
   inositol-P-ceramide C (C26) [Golgi] -> 0.954317 inositol-P-ceramide backbone [Golgi] + 0.284483 C18:0 chain [cytoplasm] + 0.396698 C26:0 chain [cytoplasm]

1685. IPC transport
   inositol-P-ceramide C (C26) [Golgi] -> inositol-P-ceramide C (C26) [endoplasmic reticulum]

1686. IPS phospholipase C, EC 3.1.4.-
   H2O [endoplasmic reticulum] + inositol-P-ceramide C (C26) [endoplasmic reticulum] + 5.32456 prot_pool [cytoplasm] -> 1D-myo-inositol 1-phosphate [endoplasmic reticulum] + ceramide-3 (C26) [endoplasmic reticulum] + 2 H+ [endoplasmic reticulum]
   Genes: ISC1 [YER019W]

1687. IPC transport (reversible)
   inositol-P-ceramide C (C26) [endoplasmic reticulum] -> inositol-P-ceramide C (C26) [Golgi]

1688. IPC synthase (PI (1-16:1, 2-16:1) ceramide-3 (C26)), EC 2.-.-.-
   ceramide-3 (C26) [Golgi] + 1-phosphatidyl-1D-myo-inositol (1-16:1, 2-16:1) [Golgi membrane] + 31.2651 prot_pool [cytoplasm] -> inositol-P-ceramide C (C26) [Golgi] + diglyceride (1-16:1, 2-16:1) [Golgi membrane]
   Genes: KEI1 [YDR367W] and AUR1 [YKL004W]

1689. IPC synthase (PI (1-18:0, 2-16:1) ceramide-3 (C26)), EC 2.-.-.-
   ceramide-3 (C26) [Golgi] + 1-phosphatidyl-1D-myo-inositol (1-18:0, 2-16:1) [Golgi membrane] + 5.5125 prot_pool [cytoplasm] -> inositol-P-ceramide C (C26) [Golgi] + diglyceride (1-18:0, 2-16:1) [Golgi membrane]
   Genes: KEI1 [YDR367W] and AUR1 [YKL004W]

1690. IPC synthase (PI (1-18:1, 2-16:1) ceramide-3 (C26)), EC 2.-.-.-
   ceramide-3 (C26) [Golgi] + 1-phosphatidyl-1D-myo-inositol (1-18:1, 2-16:1) [Golgi membrane] + 4.10975 prot_pool [cytoplasm] -> inositol-P-ceramide C (C26) [Golgi] + diglyceride (1-18:1, 2-16:1) [Golgi membrane]
   Genes: KEI1 [YDR367W] and AUR1 [YKL004W]

1691. IPC synthase (PI (1-16:0, 2-18:1) ceramide-3 (C26)), EC 2.-.-.-
   ceramide-3 (C26) [Golgi] + 1-phosphatidyl-1D-myo-inositol (1-16:0, 2-18:1) [Golgi membrane] + 12.0222 prot_pool [cytoplasm] -> inositol-P-ceramide C (C26) [Golgi] + diglyceride (1-16:0, 2-18:1) [Golgi membrane]
   Genes: KEI1 [YDR367W] and AUR1 [YKL004W]

1692. IPC synthase (PI (1-16:1, 2-18:1) ceramide-3 (C26)), EC 2.-.-.-
   ceramide-3 (C26) [Golgi] + 1-phosphatidyl-1D-myo-inositol (1-16:1, 2-18:1) [Golgi membrane] + 4.10975 prot_pool [cytoplasm] -> inositol-P-ceramide C (C26) [Golgi] + diglyceride (1-16:1, 2-18:1) [Golgi membrane]
   Genes: KEI1 [YDR367W] and AUR1 [YKL004W]

1693. IPC synthase (PI (1-18:0, 2-18:1) ceramide-3 (C26)), EC 2.-.-.-
   ceramide-3 (C26) [Golgi] + 1-phosphatidyl-1D-myo-inositol (1-18:0, 2-18:1) [Golgi membrane] + 12.9724 prot_pool [cytoplasm] -> inositol-P-ceramide C (C26) [Golgi] + diglyceride (1-18:0, 2-18:1) [Golgi membrane]
   Genes: KEI1 [YDR367W] and AUR1 [YKL004W]

1694. IPC synthase (PI (1-18:1, 2-18:1) ceramide-3 (C26)), EC 2.-.-.-
   ceramide-3 (C26) [Golgi] + 1-phosphatidyl-1D-myo-inositol (1-18:1, 2-18:1) [Golgi membrane] + 4.39008 prot_pool [cytoplasm] -> inositol-P-ceramide C (C26) [Golgi] + diglyceride (1-18:1, 2-18:1) [Golgi membrane]
   Genes: KEI1 [YDR367W] and AUR1 [YKL004W]

1695. ceramide-3 (C26) [Golgi] SLIME rxn
   ceramide-3 (C26) [Golgi] -> 0.712194 ceramide backbone [Golgi] + 0.284483 C18:0 chain [cytoplasm] + 0.396698 C26:0 chain [cytoplasm]

1696. M(IP)2C transport (reversible)
   inositol phosphomannosylinositol phosphoceramide C (C26) [endoplasmic reticulum] -> inositol phosphomannosylinositol phosphoceramide C (C26) [Golgi]

1697. inositolphosphotransferase (PI (1-18:0, 2-18:1) MIPC-D (C24)), EC 2.-.-.-
   mannosylinositol phosphorylceramide D (C24) [Golgi] + 1-phosphatidyl-1D-myo-inositol (1-18:0, 2-18:1) [Golgi membrane] + 1.60218 prot_pool [cytoplasm] -> inositol phosphomannosylinositol phosphoceramide D (C24) [Golgi] + diglyceride (1-18:0, 2-18:1) [Golgi membrane]
   Genes: IPT1 [YDR072C]

1698. inositolphosphotransferase (PI (1-18:0, 2-18:1) MIPC-D (C26)), EC 2.-.-.-
   mannosylinositol phosphorylceramide D (C26) [Golgi] + 1-phosphatidyl-1D-myo-inositol (1-18:0, 2-18:1) [Golgi membrane] + 1.60218 prot_pool [cytoplasm] -> inositol phosphomannosylinositol phosphoceramide D (C26) [Golgi] + diglyceride (1-18:0, 2-18:1) [Golgi membrane]
   Genes: IPT1 [YDR072C]

1699. IPC synthase (PI (1-18:0, 2-18:1) ceramide-4 (C24)), EC 2.-.-.-
   ceramide-4 (C24) [Golgi] + 1-phosphatidyl-1D-myo-inositol (1-18:0, 2-18:1) [Golgi membrane] + 12.9724 prot_pool [cytoplasm] -> inositol-P-ceramide D (C24) [Golgi] + diglyceride (1-18:0, 2-18:1) [Golgi membrane]
   Genes: KEI1 [YDR367W] and AUR1 [YKL004W]

1700. inositol-P-ceramide D (C24) [Golgi] SLIME rxn
   inositol-P-ceramide D (C24) [Golgi] -> 0.942262 inositol-P-ceramide backbone [Golgi] + 0.284483 C18:0 chain [cytoplasm] + 0.368644 C24:0 chain [cytoplasm]

1701. IPC transport
   inositol-P-ceramide D (C24) [Golgi] -> inositol-P-ceramide D (C24) [endoplasmic reticulum]

1702. IPS phospholipase C, EC 3.1.4.-
   H2O [endoplasmic reticulum] + inositol-P-ceramide D (C24) [endoplasmic reticulum] + 5.09222 prot_pool [cytoplasm] -> 1D-myo-inositol 1-phosphate [endoplasmic reticulum] + ceramide-4 (C24) [endoplasmic reticulum] + 2 H+ [endoplasmic reticulum]
   Genes: ISC1 [YER019W]

1703. IPC transport (reversible)
   inositol-P-ceramide D (C24) [endoplasmic reticulum] -> inositol-P-ceramide D (C24) [Golgi]

1704. IPC synthase (PI (1-18:0, 2-18:1) ceramide-4 (C26)), EC 2.-.-.-
   ceramide-4 (C26) [Golgi] + 1-phosphatidyl-1D-myo-inositol (1-18:0, 2-18:1) [Golgi membrane] + 12.9724 prot_pool [cytoplasm] -> inositol-P-ceramide D (C26) [Golgi] + diglyceride (1-18:0, 2-18:1) [Golgi membrane]
   Genes: KEI1 [YDR367W] and AUR1 [YKL004W]

1705. inositol-P-ceramide D (C26) [Golgi] SLIME rxn
   inositol-P-ceramide D (C26) [Golgi] -> 0.970316 inositol-P-ceramide backbone [Golgi] + 0.284483 C18:0 chain [cytoplasm] + 0.396698 C26:0 chain [cytoplasm]

1706. IPC transport
   inositol-P-ceramide D (C26) [Golgi] -> inositol-P-ceramide D (C26) [endoplasmic reticulum]

1707. IPS phospholipase C, EC 3.1.4.-
   H2O [endoplasmic reticulum] + inositol-P-ceramide D (C26) [endoplasmic reticulum] + 5.27371 prot_pool [cytoplasm] -> 1D-myo-inositol 1-phosphate [endoplasmic reticulum] + ceramide-4 (C26) [endoplasmic reticulum] + 2 H+ [endoplasmic reticulum]
   Genes: ISC1 [YER019W]

1708. IPC transport (reversible)
   inositol-P-ceramide D (C26) [endoplasmic reticulum] -> inositol-P-ceramide D (C26) [Golgi]

1709. 1-phosphatidyl-1D-myo-inositol (1-18:0, 2-18:1) transport, ER membrane-Golgi membrane (reversible)
   1-phosphatidyl-1D-myo-inositol (1-18:0, 2-18:1) [Golgi membrane] -> 1-phosphatidyl-1D-myo-inositol (1-18:0, 2-18:1) [endoplasmic reticulum membrane]

1710. 1-phosphatidyl-1D-myo-inositol (1-18:0, 2-18:1) transport, ER membrane-vacuolar membrane
   1-phosphatidyl-1D-myo-inositol (1-18:0, 2-18:1) [endoplasmic reticulum membrane] -> 1-phosphatidyl-1D-myo-inositol (1-18:0, 2-18:1) [vacuolar membrane]

1711. phosphatidylinositol 4-kinase (1-18:0, 2-18:1), vacuolar membrane, EC 2.7.1.67
   H+ [vacuolar membrane] + ATP [vacuolar membrane] + 1-phosphatidyl-1D-myo-inositol (1-18:0, 2-18:1) [vacuolar membrane] + 7.04142 prot_pool [cytoplasm] -> ADP [vacuolar membrane] + 1-phosphatidyl-1D-myo-inositol 4-phosphate (1-18:0, 2-18:1) [vacuolar membrane]
   Genes: LSB6 [YJL100W]

1712. phosphatidylinositol 3-kinase (1-18:0, 2-18:1), vacuolar membrane, EC 2.7.1.137, 2.7.11.1
   H+ [vacuolar membrane] + ATP [vacuolar membrane] + 1-phosphatidyl-1D-myo-inositol (1-18:0, 2-18:1) [vacuolar membrane] + 464050 prot_pool [cytoplasm] -> ADP [vacuolar membrane] + 1-phosphatidyl-1D-myo-inositol 3-phosphate (1-18:0, 2-18:1) [vacuolar membrane]
   Genes: (VPS15 [YBR097W] and VPS34 [YLR240W]) or (VPS15 [YBR097W] and VPS34 [YLR240W] and VPS30 [YPL120W] and VPS38 [YLR360W]) or (VPS15 [YBR097W] and VPS34 [YLR240W] and ATG14 [YBR128C] and VPS30 [YPL120W] and ATG38 [YLR211C])

1713. PI 3-P 5-kinase (1-18:0, 2-18:1), vacuolar membrane, EC 2.7.1.150
   H+ [vacuolar membrane] + ATP [vacuolar membrane] + 1-phosphatidyl-1D-myo-inositol 3-phosphate (1-18:0, 2-18:1) [vacuolar membrane] + 0.308214 prot_pool [cytoplasm] -> ADP [vacuolar membrane] + 1-phosphatidyl-1D-myo-inositol 3,5-bisphosphate (1-18:0, 2-18:1) [vacuolar membrane]
   Genes: FAB1 [YFR019W]

1714. PI 3,5-P2 phosphatase (1-18:0, 2-18:1), vacuolar membrane, EC 3.1.3.-
   H2O [vacuolar membrane] + 1-phosphatidyl-1D-myo-inositol 3,5-bisphosphate (1-18:0, 2-18:1) [vacuolar membrane] + 0.214146 prot_pool [cytoplasm] -> phosphate [vacuolar membrane] + 2 H+ [vacuolar membrane] + 1-phosphatidyl-1D-myo-inositol 3-phosphate (1-18:0, 2-18:1) [vacuolar membrane]
   Genes: FAB1 [YFR019W] and FIG4 [YNL325C] and ATG18 [YFR021W] and VAC7 [YNL054W] and VAC14 [YLR386W]

1715. 1-phosphatidyl-1D-myo-inositol 3-phosphate (1-18:0, 2-18:1) transport, vacuolar membrane-ER membrane
   1-phosphatidyl-1D-myo-inositol 3-phosphate (1-18:0, 2-18:1) [vacuolar membrane] -> 1-phosphatidyl-1D-myo-inositol 3-phosphate (1-18:0, 2-18:1) [endoplasmic reticulum membrane]

1716. PI 3-P phosphatase (1-18:0, 2-18:1), ER membrane, EC 3.1.3.-
   H2O [endoplasmic reticulum membrane] + 1-phosphatidyl-1D-myo-inositol 3-phosphate (1-18:0, 2-18:1) [endoplasmic reticulum membrane] + 8.28003 prot_pool [cytoplasm] -> 2 H+ [endoplasmic reticulum membrane] + phosphate [endoplasmic reticulum membrane] + 1-phosphatidyl-1D-myo-inositol (1-18:0, 2-18:1) [endoplasmic reticulum membrane]
   Genes: SAC1 [YKL212W]

1717. 1-phosphatidyl-1D-myo-inositol (1-18:0, 2-18:1) transport, ER membrane-cell envelope
   1-phosphatidyl-1D-myo-inositol (1-18:0, 2-18:1) [endoplasmic reticulum membrane] -> 1-phosphatidyl-1D-myo-inositol (1-18:0, 2-18:1) [cell envelope]

1718. phosphatidylinositol 4-kinase (1-18:0, 2-18:1), cell envelope, EC 2.7.1.67
   H+ [cell envelope] + ATP [cell envelope] + 1-phosphatidyl-1D-myo-inositol (1-18:0, 2-18:1) [cell envelope] + 7.04142 prot_pool [cytoplasm] -> ADP [cell envelope] + 1-phosphatidyl-1D-myo-inositol 4-phosphate (1-18:0, 2-18:1) [cell envelope]
   Genes: LSB6 [YJL100W] or STT4 [YLR305C]